One subsystem of Nostoc-punctiforme (paromita98/RECONSTRUCTION-OF-GENOME-SCALE-METABOLIC-MODEL), a genome-scale metabolic model of Nostoc punctiforme: 10 reactions and 6 genes.

- L-Glutamate ⇌ D-Glutamate in the cytosol. glutamate racemase (EC 5.1.1.3), encoded by NC_010628_1_2272685_2273449. KEGG R00260; MetaNetX MNXR100288.
- ATP + D-Glutamate + UDP-N-acetylmuramoyl-L-alanine → Phosphate + H+ + ADP + UDP-N-acetylmuramoyl-L-alanyl-D-glutamate in the cytosol. UDP-N-acetylmuramoyl-L-alanine:D-glutamate ligase(ADP-forming) (EC 6.3.2.9), no gene assigned. KEGG R02783; MetaNetX MNXR105038.
- ATP + meso-2,6-Diaminopimelate + UDP-N-acetylmuramoyl-L-alanyl-D-glutamate → Phosphate + H+ + ADP + UDP-N-acetylmuramoyl-L-alanyl-D-gamma-glutamyl-meso-2-6-diaminopimelate in the cytosol. UDP-N-acetylmuramoyl-L-alanyl-D-glutamate:(L)-meso-2,6-diaminoheptanedioate gamma-ligase (ADP-forming) (EC 6.3.2.13), encoded by NC_010628_1_3111008_3109518. KEGG R02788; MetaNetX MNXR107722.
- ATP + Ala-Ala + UDP-N-acetylmuramoyl-L-alanyl-D-gamma-glutamyl-meso-2-6-diaminopimelate → Phosphate + H+ + ADP + UDP-N-acetylmuramoyl-L-alanyl-D-glutamyl-6-carboxy-L-lysyl-D-alanyl- D-alanine in the cytosol. UDP-N-acetylmuramoyl-L-alanyl-D-glutamyl-meso-2,6-diaminoheptanedioate:D-alanyl-D-alanine ligase(ADP-forming) (EC 6.3.2.10), no gene assigned. KEGG R04617; MetaNetX MNXR109004.
- Phosphoenolpyruvate + UDP-N-acetylglucosamine → Phosphate + UDP-N-acetylglucosamine enolpyruvate in the cytosol. Phosphoenolpyruvate:UDP-N-acetyl-D-glucosamine 1-carboxyvinyl-transferase (EC 2.5.1.7), encoded by NC_010628_1_7075951_7074686. KEGG R00660; MetaNetX MNXR105032.
- H+ + NADH + UDP-N-acetylglucosamine enolpyruvate → NAD + UDP-MurNAc in the cytosol. UDP-N-acetylmuramate:NADP+ oxidoreductase (EC 1.3.1.98, 1.1.1.158), encoded by NC_010628_1_547475_548314. MetaNetX MNXR108012.
- ATP + L-Alanine + UDP-MurNAc → Phosphate + H+ + ADP + UDP-N-acetylmuramoyl-L-alanine in the cytosol. UDP-N-acetylmuramate:L-alanine ligase (ADP-forming) (EC 6.3.2.8), encoded by NC_010628_1_545802_547160. MetaNetX MNXR105039.
- H+ + NADPH + UDP-N-acetylglucosamine enolpyruvate → NADP + UDP-MurNAc in the cytosol. UDP-N-acetylmuramate:NADP+ oxidoreductase (EC 1.3.1.98, 1.1.1.158), encoded by NC_010628_1_547475_548314. MetaNetX MNXR105041.
- ATP + 2 D-Alanine → Phosphate + H+ + ADP + Ala-Ala in the cytosol. D-AlanineD-Alanine ligase (ADP-forming) (EC 6.3.2.4), encoded by NC_010628_1_8229909_8228818. KEGG R01150; MetaNetX MNXR95678.
- ATP + Ala-Ala + UDP-N-acetylmuramoyl-L-alanyl-D-glutamyl-L-lysine → Phosphate + H+ + ADP + UDP-N-acetylmuramoyl-L-alanyl-D-glutamyl-L-lysyl-D-alanyl-D-alanine in the cytosol. UDP-N-acetylmuramoyl-L-alanyl-D-glutamyl-L-lysine:alanyl-D-alanine ligase (ADP-forming) (EC 6.3.2.10), no gene assigned.

Genes: NC_010628_1_2272685_2273449, NC_010628_1_7075951_7074686, NC_010628_1_8229909_8228818, NC_010628_1_3111008_3109518, NC_010628_1_547475_548314, NC_010628_1_545802_547160

Subsystem: UDP-N-acetylmuramoyl-pentapeptide biosynthesis I (meso-diaminopimelate containing)